Tyrosine metabolism in Anaerostipes hadrus 1 (metagenomic species pangenome msp_0107)
Subsystem of Gut microbiome atlas model msp_0107, a genome-scale metabolic model of Anaerostipes hadrus 1 (metagenomic species pangenome msp_0107). It holds 8 reactions.
The model file names no subsystems; reactions are grouped by the subsystem or pathway that their identifiers have in BiGG, VMH, KEGG or MetaCyc, so a group may be only a fragment of its pathway.

1. S-Adenosyl-L-methionine:catechol O-methyltransferase (rxn01838), EC 2.1.1.6
   S-Adenosyl-L-methionine + Arterenol → S-Adenosyl-homocysteine + H+ + L-Normetanephrine  (cytosol)

2. S-Adenosyl-L-methionine:catechol O-methyltransferase (rxn02367), EC 2.1.1.6
   S-Adenosyl-L-methionine + Homoprotocatechuate ⇌ S-Adenosyl-homocysteine + H+ + Homovanillate  (cytosol)

3. S-Adenosyl-L-methionine:catechol O-methyltransferase (rxn03339), EC 2.1.1.6
   S-Adenosyl-L-methionine + Dihydroxymandelic acid ⇌ S-Adenosyl-homocysteine + H+ + Vanillylmandelic acid  (cytosol)

4. Gentisate:oxygen 1,2-oxidoreductase (decyclizing) (rxn01919), EC 1.13.11.4
   O2 + Gentisate → H+ + Maleylpyruvate  (cytosol)

5. S-Adenosyl-L-methionine:catechol O-methyltransferase (rxn02088), EC 2.1.1.6
   S-Adenosyl-L-methionine + L-Adrenaline → S-Adenosyl-homocysteine + H+ + L-Metanephrine  (cytosol)

6. S-Adenosyl-L-methionine:catechol O-methyltransferase (rxn02994), EC 2.1.1.6
   S-Adenosyl-L-methionine + Dopamine → S-Adenosyl-homocysteine + H+ + 3-Methoxytyramine  (cytosol)

7. 3,4-Dihydroxyphenylethyleneglycol:NAD+ oxidoreductase (rxn03333), EC 1.1.1.1
   NADH + H+ + 3,4-Dihydroxymandelaldehyde → NAD + 3,4-Dihydroxyphenylethyleneglycol  (cytosol)

8. S-Adenosyl-L-methionine:catechol O-methyltransferase (rxn03334), EC 2.1.1.6
   S-Adenosyl-L-methionine + 3,4-Dihydroxyphenylethyleneglycol → S-Adenosyl-homocysteine + H+ + 3-Methoxy-4-hydroxyphenylethyleneglycol  (cytosol)